BiGGr 562_45680, a genome-scale metabolic model of Escherichia coli (genome 562.45680): subsystems with one or two reactions
The model file names no subsystems; reactions are grouped by the subsystem or pathway that their identifiers have in BiGG, VMH, KEGG or MetaCyc, so a group may be only a fragment of its pathway.

Inorganic polyphosphates metabolism
1. inorganic diphosphatase
   H2O + diphosphate(3-) → hydron + 2 phosphate  (cytosol)
   Genes: GJBCPOIP_02416 or GJBCPOIP_02681 or GJBCPOIP_00857

Vitamins & Cofactor Biosynthesis
1. malate dehydrogenase, EC 1.1.1.299, 1.1.1.37
   (S)-malate(2-) + NAD(1-) ⇌ hydron + NADH(2-) + oxaloacetate(2-)  (cytosol)
   Genes: GJBCPOIP_01893

Nicotinate and nicotinamide metabolism
1. NAD diphosphatase, EC 3.6.1.22, 3.6.1.9
   H2O + NAD(1-) → adenosine 5'-monophosphate(2-) + 2 hydron + NMN(-)  (cytosol)
   Genes: GJBCPOIP_01126 or GJBCPOIP_02770

Cell Wall/Membrane/Envelope Metabolism
1. UDP-N-acetylglucosamine 1-carboxyvinyltransferase
   phosphonatoenolpyruvate + UDP-N-acetyl-alpha-D-glucosamine(2-) → phosphate + UDP-N-acetyl-3-O-(1-carboxylatovinyl)-alpha-D-glucosamine(3-)  (cytosol)
   Genes: GJBCPOIP_01934

Folate biosynthesis
1. 6-hydroxymethyl-dihydropterin pyrophosphokinase
   2-amino-6-(hydroxymethyl)-7,8-dihydropteridin-4-ol + ATP(4-) → (2-amino-4-hydroxy-7,8-dihydropteridin-6-yl)methyl diphosphate(3-) + adenosine 5'-monophosphate(2-) + hydron  (cytosol)
   Genes: GJBCPOIP_00577

Nucleotides and nucleic acids
1. uricase, EC 1.7.3.3
   2 H2O + dioxygen + 7H-purine-2,6,8-triol → 1-(5-hydroxy-2-oxo-2,3-dihydroimidazol-4-yl)urea + CO2 + hydrogen peroxide  (cytosol)

Carbohydrate Metabolism
1. Phosphofructokinase
   ATP(4-) + D-tagatopyranose 1-phosphate(2-) → ADP(3-) + hydron + D-tagatofuranose 1,6-bisphosphate(4-)  (cytosol)
   Genes: GJBCPOIP_01207

Pyrimidine metabolism
1. aspartate carbamoyltransferase, EC 2.1.3.2
   L-aspartate(1-) + carbamoyl phosphate(2-) → N-carbamoyl-L-aspartate(2-) + hydron + phosphate  (cytosol)
   Genes: (GJBCPOIP_00840 and GJBCPOIP_00839) or GJBCPOIP_00839

Amino Acid Metabolism
1. threonine synthase
   H2O + O-phosphonato-L-homoserine(2-) → phosphate + L-threonine zwitterion  (cytosol)
   Genes: GJBCPOIP_00710
2. histidinol-phosphatase
   H2O + L-histidinol phosphate(1-) → L-histidinol(1+) + phosphate  (cytosol)
   Genes: GJBCPOIP_03200

Glycine, serine and threonine metabolism
1. betaine-aldehyde dehydrogenase, EC 1.2.1.8
   betaine aldehyde + H2O + NAD(1-) → glycine betaine + 2 hydron + NADH(2-)  (cytosol)
   Genes: GJBCPOIP_00319

Alternate Carbon and Nitrogen source, Amines and Polyamines Metabolism
1. betaine-aldehyde dehydrogenase, EC 1.2.1.8
   betaine aldehyde + H2O + NADP(3-) → glycine betaine + 2 hydron + NADPH(4-)  (cytosol)
   Genes: GJBCPOIP_00319

Galactose metabolism
1. a-galactosidase (melibiose), EC 3.2.1.20, 3.2.1.22
   H2O + melibiose → alpha-D-galactose + D-glucopyranose  (cytosol)
   Genes: GJBCPOIP_00986

Amino acids and related molecules
1. phosphoribosyl-AMP cyclohydrolase, EC 3.5.4.19
   H2O + 1-(5-phosphonato-beta-D-ribosyl)-5'-AMP(4-) → 1-(5-phospho-beta-D-ribosyl)-5-[(5-phospho-beta-D-ribosylamino)methylideneamino]imidazole-4-carboxamide(4-)  (cytosol)
   Genes: GJBCPOIP_03196

ROS Detoxification
1. catalase, EC 1.11.1.21, 1.11.1.6
   2 hydrogen peroxide → 2 H2O + dioxygen  (cytosol)
   Genes: GJBCPOIP_03486 or GJBCPOIP_01181

Other Amino Acid Metabolism
1. choline dehydrogenase, EC 1.1.1, 1.1.1.1
   choline + NAD(1-) → betaine aldehyde + hydron + NADH(2-)  (cytosol)
   Genes: GJBCPOIP_00320

Carbohydrates and related molecules
1. gluconokinase, EC 2.7.1.12
   ATP(4-) + D-gluconate → 6-phosphonatooxy-D-gluconate + ADP(3-) + hydron  (cytosol)
   Genes: GJBCPOIP_01708
2. tartronate semialdehyde reductase, EC 1.1.1, 1.1.1.60
   2-hydroxy-3-oxopropanoate + hydron + NADH(2-) ⇌ D-glycerate + NAD(1-)  (cytosol)
   Genes: GJBCPOIP_00133 or GJBCPOIP_02000

Alternate Carbon
1. Trans-aconitate methyltransferase, EC 2.1.1.144
   trans-aconitate(3-) + (S)-S-adenosyl-L-methionine → (2E)-3-(methoxycarbonyl)pent-2-enedioate(2-) + S-adenosyl-L-homocysteine zwitterion  (cytosol)
   Genes: GJBCPOIP_03725
2. aconitate isomerase (spontaneous), EC 5.3.3.7
   trans-aconitate(3-) ⇌ cis-aconitate(3-)  (cytosol)
   Genes: none (spontaneous)

Biomass and maintenance functions
1. ATP maintenance requirement, EC 3.6.1.15, 3.6.1.3, 3.6.1.5
   ATP(4-) + H2O → ADP(3-) + hydron + phosphate  (cytosol)

Benzoate degradation
1. 3-oxoadipyl-CoA thiolase, EC 2.3.1.16, 2.3.1.174
   coenzyme A(4-) + 3-oxoadipyl-CoA(5-) → acetyl-CoA(4-) + succinyl-CoA(5-)  (cytosol)
   Genes: GJBCPOIP_03842

Glutathione metabolism
1. glutathione peridoxase, EC 1.11.1.9
   2 glutathionate(1-) + hydrogen peroxide → glutathione disulfide(2-) + 2 H2O  (cytosol)
   Genes: GJBCPOIP_03507

Vitamin B6 metabolism
1. Pyridoxine:NADP+4-oxidoreductase, EC 1.1.1.65
   NADP(3-) + pyridoxine → hydron + NADPH(4-) + pyridoxal  (cytosol)
   Genes: GJBCPOIP_03838